Fatty acid oxidation in Bacteroides stercoris
Subsystem of Bifidobacterium stercoris ATCC 43183 (AlGepe/BioDataAnalysis), a genome-scale metabolic model of Bacteroides stercoris. It holds 11 reactions and 4 genes.

- CoA + ATP + tetradecanoate (n-C14:0) ⇌ AMP + Diphosphate + Tetradecanoyl-CoA (n-C14:0CoA) in the cytosol. fatty-acid--CoA ligase (tetradecanoate) (EC 6.2.1.3), encoded by g.239977.CDS.1007 or g.239977.CDS.816 or g.239977.CDS.67 or g.239977.CDS.583.
- CoA + ATP + Hexadecanoate (n-C16:0) ⇌ AMP + Diphosphate + Palmitoyl-CoA (n-C16:0CoA) in the cytosol. fatty-acid--CoA ligase (hexadecanoate) (EC 6.2.1.3), encoded by g.239977.CDS.583 or g.239977.CDS.67 or g.239977.CDS.816 or g.239977.CDS.1007.
- CoA + ATP + Hexadecenoate (n-C16:1) ⇌ AMP + Diphosphate + Hexadecenoyl-CoA (n-C16:1CoA) in the cytosol. fatty-acid--CoA ligase (hexadecenoate) (EC 3.1.2.14), encoded by g.239977.CDS.816 or g.239977.CDS.1007 or g.239977.CDS.67 or g.239977.CDS.583.
- CoA + ATP + octadecanoate (n-C18:0) ⇌ AMP + Diphosphate + Stearoyl-CoA (n-C18:0CoA) in the cytosol. fatty-acid--CoA ligase (octadecanoate) (EC 6.2.1.3), encoded by g.239977.CDS.816 or g.239977.CDS.1007 or g.239977.CDS.67 or g.239977.CDS.583.
- CoA + ATP + octadecenoate (n-C18:1) ⇌ AMP + Diphosphate + Octadecenoyl-CoA (n-C18:1CoA) in the cytosol. fatty-acid--CoA ligase (octadecenoate) (EC 6.2.1.3), encoded by g.239977.CDS.583 or g.239977.CDS.67 or g.239977.CDS.1007 or g.239977.CDS.816.
- CoA + ATP + Fatty acid (Anteiso-C15:0) ⇌ AMP + Diphosphate + fa4coa,Anteiso-C15:0 CoA Anteisopentadecanoyl-CoA in the cytosol. fatty-acid--CoA ligase (ANTEISO15) (EC 6.2.1.3), encoded by g.239977.CDS.816 or g.239977.CDS.1007 or g.239977.CDS.583 or g.239977.CDS.67.
- CoA + ATP + Fatty acid (Anteiso-C17:0) ⇌ AMP + Diphosphate + fa12coa,Anteiso-C17:0 CoA Anteisoheptadecanoyl-CoA in the cytosol. fatty-acid--CoA ligase (ANTEISO17) (EC 6.2.1.3), encoded by g.239977.CDS.816 or g.239977.CDS.1007 or g.239977.CDS.583 or g.239977.CDS.67.
- CoA + ATP + Fatty acid (Iso-C14:0) ⇌ AMP + Diphosphate + fa1coa,Iso-C14:0 CoA Isotetradecanoyl-CoA in the cytosol. fatty-acid--CoA ligase (ISO14) (EC 6.2.1.3), encoded by g.239977.CDS.583 or g.239977.CDS.67 or g.239977.CDS.816 or g.239977.CDS.1007.
- CoA + ATP + Fatty acid (Iso-C15:0) ⇌ AMP + Diphosphate + fa3coa,Iso-C15:0 CoA Isopentadecanoyl-CoA in the cytosol. fatty-acid--CoA ligase (ISO15) (EC 6.2.1.3), encoded by g.239977.CDS.1007 or g.239977.CDS.816 or g.239977.CDS.583 or g.239977.CDS.67.
- CoA + ATP + Fatty acid (iso-C16:0) ⇌ AMP + Diphosphate + fa6coa,Iso-C16:0 CoA Isohexadecanoyl-CoA in the cytosol. fatty-acid--CoA ligase (ISO16) (EC 6.2.1.3), encoded by g.239977.CDS.816 or g.239977.CDS.1007 or g.239977.CDS.67 or g.239977.CDS.583.
- CoA + ATP + Fatty acid (Iso-C17:0) ⇌ AMP + Diphosphate + fa11coa, Iso-C17:0 CoA Isoheptadecanoyl-CoA in the cytosol. fatty-acid--CoA ligase (ISO17) (EC 6.2.1.3), encoded by g.239977.CDS.583 or g.239977.CDS.67 or g.239977.CDS.816 or g.239977.CDS.1007.